# Cardiolipin Biosynthesis CL(22:5(4Z,7Z,10Z,13Z,16Z)/18:2(9Z,12Z)/16:0/18:1(9Z)) (SMP0243246)

Organism: Homo sapiens
Category: Metabolite Pathway / Metabolic

## Summary
Cardiolipin (CL) is an important component of the inner mitochondrial membrane where it constitutes about 20% of the total lipid composition. It is essential for the optimal function of numerous enzymes that are involved in mitochondrial energy metabolism (Wikipedia). Cardiolipin biosynthesis occurs mainly in the mitochondria, but there also exists an alternative synthesis route for CDP-diacylglycerol that takes place in the endoplasmic reticulum. This second route may supplement this pathway. All membrane-localized enzymes are coloured dark green in the image. First, dihydroxyacetone phosphate (or glycerone phosphate) from glycolysis is used by the cytosolic enzyme glycerol-3-phosphate dehydrogenase [NAD(+)] to synthesize sn-glycerol 3-phosphate. Second, the mitochondrial outer membrane enzyme glycerol-3-phosphate acyltransferase esterifies an acyl-group to the sn-1 position of sn-glycerol 3-phosphate to form 1-acyl-sn-glycerol 3-phosphate (lysophosphatidic acid or LPA). Third, the enzyme 1-acyl-sn-glycerol-3-phosphate acyltransferase converts LPA into phosphatidic acid (PA or 1,2-diacyl-sn-glycerol 3-phosphate) by esterifying an acyl-group to the sn-2 position of the glycerol backbone. PA is then transferred to the inner mitochondrial membrane to continue cardiolipin synthesis. Fourth, magnesium-dependent phosphatidate cytidylyltransferase catalyzes the conversion of PA into CDP-diacylglycerol. Fifth, CDP-diacylglycerol--glycerol-3-phosphate 3-phosphatidyltransferase synthesizes phosphatidylglycerophosphate (PGP). Sixth, phosphatidylglycerophosphatase and protein-tyrosine phosphatase dephosphorylates PGP to form phosphatidylglycerol (PG). Last, cardiolipin synthase catalyzes the synthesis of cardiolipin by transferring a phosphatidyl group from a second CDP-diacylglycerol to PG. It requires a divalent metal cation cofactor.

## Proteins
Glycerol-3-phosphate dehydrogenase [NAD(+)], cytoplasmic (GPD1, P21695); 1-Acyl-sn-glycerol-3-phosphate acyltransferase epsilon (AGPAT5, Q9NUQ2); Phosphatidate cytidylyltransferase 2 (CDS2, O95674); CDP-diacylglycerol--glycerol-3-phosphate 3-phosphatidyltransferase, mitochondrial (PGS1, Q32NB8); Phosphatidylglycerophosphatase and protein-tyrosine phosphatase 1 (PTPMT1, Q8WUK0); Cardiolipin synthase (CRLS1, Q9UJA2); Glycerol-3-phosphate acyltransferase

## Genes in the diagram
GPAM

## Metabolites
CDP-DG(16:0/18:1(9Z)); CDP-DG(22:5(4Z,7Z,10Z,13Z,16Z)/18:2(9Z,12Z)); Coenzyme A; Cytidine monophosphate; Cytidine triphosphate; Dihydroxyacetone phosphate; Glycerol 3-phosphate; Hydrogen Ion; Linoleoyl-CoA; LysoPA(22:5(4Z,7Z,10Z,13Z,16Z)/0:0); NAD; NADH; Osbondoyl-CoA; PA(22:5(4Z,7Z,10Z,13Z,16Z)/18:2(9Z,12Z)); PG(16:0/16:0); PGP(22:5(4Z,7Z,10Z,13Z,16Z)/18:2(9Z,12Z)); Phosphate; Pyrophosphate; Water

## Reactions among these elements
1. Dihydroxyacetone phosphate + NADH => Glycerol 3-phosphate + NAD; catalysed by Glycerol-3-phosphate dehydrogenase [NAD(+)], cytoplasmic (GPD1)
2. Osbondoyl-CoA + Glycerol 3-phosphate => Coenzyme A + LysoPA(22:5(4Z,7Z,10Z,13Z,16Z)/0:0); catalysed by Glycerol-3-phosphate acyltransferase (GPAM)
3. LysoPA(22:5(4Z,7Z,10Z,13Z,16Z)/0:0) + Linoleoyl-CoA => PA(22:5(4Z,7Z,10Z,13Z,16Z)/18:2(9Z,12Z)) + Coenzyme A; catalysed by 1-Acyl-sn-glycerol-3-phosphate acyltransferase epsilon (AGPAT5)
4. Cytidine triphosphate + PA(22:5(4Z,7Z,10Z,13Z,16Z)/18:2(9Z,12Z)) => Pyrophosphate + CDP-DG(22:5(4Z,7Z,10Z,13Z,16Z)/18:2(9Z,12Z)); catalysed by Phosphatidate cytidylyltransferase 2 (CDS2)
5. CDP-DG(22:5(4Z,7Z,10Z,13Z,16Z)/18:2(9Z,12Z)) + Glycerol 3-phosphate => PGP(22:5(4Z,7Z,10Z,13Z,16Z)/18:2(9Z,12Z)) + Cytidine monophosphate; catalysed by CDP-diacylglycerol--glycerol-3-phosphate 3-phosphatidyltransferase, mitochondrial (PGS1)

## References
PMID 16678169, PMID 21173190, PMID 22409430, PMID 18238778, PMID 24549054, PMID 7772607, PMID 14702039, PMID 17974005